Xylan Metabolism in an organism or community that the file does not name
Subsystem of SRR9220546.asm1 (Gibbons-Lab/2021_microbiome_course_data), a genome-scale metabolic model of an organism or community that the file does not name. It holds 4 reactions and 1 gene.
The model file names no subsystems; reactions are grouped by the subsystem or pathway that their identifiers have in BiGG, VMH, KEGG or MetaCyc, so a group may be only a fragment of its pathway.

1. Alpha-glucuronidase, de-branching xylan
   H2O + Xylan (4 backbone units, 1 glcur side chain) ⇌ D-Glucuronate + Xylotetraose  (cytosol)

2. Exo-xylosidase
   3 H2O + Xylotetraose ⇌ 4 D-Xylose  (cytosol)
   Genes: k141_27_7

3. Exo-xylosidase
   2 H2O + Xylotriose ⇌ 3 D-Xylose  (cytosol)
   Genes: k141_27_7

4. Exo-xylosidase
   H2O + Xylobiose ⇌ 2 D-Xylose  (cytosol)
   Genes: k141_27_7